One subsystem of SRR9220014.asm1 (Gibbons-Lab/2021_microbiome_course_data), a genome-scale metabolic model of an organism or community that the file does not name: 399 reactions and 329 genes (part 3 of 3).
The model file names no subsystems; reactions are grouped by the subsystem or pathway that their identifiers have in BiGG, VMH, KEGG or MetaCyc, so a group may be only a fragment of its pathway.

- ATP [cytosol] + H2O [cytosol] + Phosphatidylglycerophosphate (dihexadecanoyl, n-C16:0) [cytosol] => ADP [cytosol] + H+ [cytosol] + Phosphatidylglycerophosphate (dihexadecanoyl, n-C16:0) [periplasm] + Phosphate [cytosol]. Phosphatidylglycerophosphate transport via ABC system (n-C16:0, periplasm), encoded by k141_2109_47.
- ATP [cytosol] + H2O [cytosol] + Phosphatidylglycerophosphate (dihexadec-9-enoyl, n-C16:1) [cytosol] => ADP [cytosol] + H+ [cytosol] + Phosphatidylglycerophosphate (dihexadec-9-enoyl, n-C16:1) [periplasm] + Phosphate [cytosol]. Phosphatidylglycerophosphate transport via ABC system (n-C16:1, periplasm), encoded by k141_2109_47.
- ATP [cytosol] + H2O [cytosol] + Phosphatidylglycerophosphate (dioctadecanoyl, n-C18:0) [cytosol] => ADP [cytosol] + H+ [cytosol] + Phosphatidylglycerophosphate (dioctadecanoyl, n-C18:0) [periplasm] + Phosphate [cytosol]. Phosphatidylglycerophosphate transport via ABC system (n-C18:0, periplasm), encoded by k141_2109_47.
- ATP [cytosol] + H2O [cytosol] + Phosphatidylglycerophosphate (dioctadec-11-enoyl, n-C18:1) [cytosol] => ADP [cytosol] + H+ [cytosol] + Phosphatidylglycerophosphate (dioctadec-11-enoyl, n-C18:1) [periplasm] + Phosphate [cytosol]. Phosphatidylglycerophosphate transport via ABC system (n-C18:1, periplasm), encoded by k141_2109_47.
- 3 Sodium [periplasm] + Phosphate [periplasm] => 3 Sodium [cytosol] + Phosphate [cytosol]. Phosphate transport in via three Na+ symporter (periplasm), encoded by k141_850_9.
- Sodium [periplasm] + (R)-Pantothenate [periplasm] => Sodium [cytosol] + (R)-Pantothenate [cytosol]. Pantothenate sodium symporter (periplasm), encoded by k141_1709_15.
- Propanal [cytosol] <=> Propanal [periplasm]. Propanal transport via channel (periplasm), no gene assigned.
- H+ [periplasm] + Propionate (n-C3:0) [periplasm] => H+ [cytosol] + Propionate (n-C3:0) [cytosol]. H+/Propionate symporter (periplasm), encoded by k141_850_62.
- Sodium [periplasm] + Propionate (n-C3:0) [periplasm] => Sodium [cytosol] + Propionate (n-C3:0) [cytosol]. Na+/Propionate symporter (periplasm), encoded by k141_567_8 or k141_850_62.
- H+ [periplasm] + Phenylpropanoate [periplasm] => H+ [cytosol] + Phenylpropanoate [cytosol]. 3-phenylpropionate transport via proton symport, reversible (periplasm), encoded by k141_1188_275.
- ATP [cytosol] + H2O [cytosol] + L-Prolinylglycine [periplasm] => ADP [cytosol] + H+ [cytosol] + Phosphate [cytosol] + L-Prolinylglycine [cytosol]. L-Prolinylglycine (Pro-Gly) transport via ABC system (periplasm), encoded by k141_1450_149 and k141_1450_150 and k141_1450_151 and k141_1450_152 and k141_1450_153.
- ATP [cytosol] + H2O [cytosol] + L-Proline [periplasm] => ADP [cytosol] + H+ [cytosol] + Phosphate [cytosol] + L-Proline [cytosol]. L-proline transport via ABC system (periplasm), encoded by k141_1971_24 or (k141_1622_120 and k141_1622_121) or (k141_1971_24 and k141_1971_25 and k141_1971_26) or (k141_270_80 and k141_270_81 and k141_270_82) or (k141_1709_1 and k141_1709_2 and k141_1709_3 and k141_1709_4).
- H+ [periplasm] + L-Proline [periplasm] => H+ [cytosol] + L-Proline [cytosol]. L-proline reversible transport via proton symport (periplasm), encoded by k141_2357_95 or k141_850_107.
- Sodium [periplasm] + L-Proline [periplasm] => Sodium [cytosol] + L-Proline [cytosol]. Na+/Proline-L symporter (periplasm), encoded by k141_567_8.
- Pseudouridine [periplasm] => Pseudouridine [cytosol]. Pseudouridine transport via permease, encoded by k141_1622_86.
- ATP [cytosol] + H2O [cytosol] + Putrescine [periplasm] => ADP [cytosol] + H+ [cytosol] + Phosphate [cytosol] + Putrescine [cytosol]. Putrescine transport via ABC system (periplasm) (EC 3.6.3.31), encoded by k141_1974_24 or (k141_123_100 and k141_928_31) or (k141_1974_24 and k141_1974_25) or (k141_1974_22 and k141_1974_24 and k141_1974_25) or (k141_123_100 and k141_123_97 and k141_123_98 and k141_123_99) or (k141_1974_22 and k141_1974_23 and k141_1974_24 and k141_1974_25) or (k141_928_30 and k141_928_31 and k141_928_32 and k141_928_33).
- Ornithine [cytosol] + Putrescine [periplasm] <=> Ornithine [periplasm] + Putrescine [cytosol]. Putrescine/ornithine antiporter (periplasm), encoded by k141_850_112.
- L-Arginine [periplasm] + Ornithine [cytosol] <=> L-Arginine [cytosol] + Ornithine [periplasm]. Arginine/ornithine antiporter (periplasm), encoded by k141_629_365.
- Agmatine [cytosol] + L-Arginine [periplasm] <=> Agmatine [periplasm] + L-Arginine [cytosol]. Arginine/agmatine antiport (periplasm), encoded by k141_850_112.
- L-Arginine [cytosol] + H+ [periplasm] => L-Arginine [periplasm] + H+ [cytosol]. L-arginine transport out via proton antiport (cytoplasm to periplasm), encoded by k141_1971_283.
- L-Arginine [periplasm] + ATP [cytosol] + H2O [cytosol] => ADP [cytosol] + L-Arginine [cytosol] + H+ [cytosol] + Phosphate [cytosol]. L-arginine transport via ABC system (periplasm) (EC 3.6.3.21), encoded by (k141_1709_1 and k141_629_57) or (k141_1188_56 and k141_1188_57 and k141_1188_58) or (k141_1188_56 and k141_1188_57 and k141_1188_58 and k141_1188_60) or (k141_1709_1 and k141_1709_2 and k141_1709_3 and k141_1709_4) or (k141_928_20 and k141_928_21 and k141_928_22 and k141_928_23) or (k141_928_20 and k141_928_21 and k141_928_22 and k141_928_23 and k141_928_24).
- L-Arginine [periplasm] + H+ [periplasm] => L-Arginine [cytosol] + H+ [cytosol]. L lysine transport in via proton symport  periplasm, encoded by k141_1622_94.
- ATP [cytosol] + H2O [cytosol] + Ornithine [periplasm] => ADP [cytosol] + H+ [cytosol] + Ornithine [cytosol] + Phosphate [cytosol]. Ornithine transport via ABC system (periplasm) (EC 3.6.3.21), encoded by (k141_1188_56 and k141_1188_57 and k141_1188_58) or (k141_1188_56 and k141_1188_57 and k141_1188_58 and k141_1188_60) or (k141_1188_56 and k141_1188_57 and k141_1188_58 and k141_928_24).
- H+ [periplasm] + Putrescine [periplasm] => H+ [cytosol] + Putrescine [cytosol]. Putrescine transport in via proton symport, encoded by k141_1574_138 or k141_1622_229 or k141_850_112.
- Pyridoxamine [periplasm] => Pyridoxamine [cytosol]. Pyridoxamine import, no gene assigned.
- Pyridoxine [periplasm] => Pyridoxine [cytosol]. Pyridoxine import, no gene assigned.
- Pyridoxal [periplasm] => Pyridoxal [cytosol]. Pyridoxal import, no gene assigned.
- H+ [periplasm] + Pyruvate [periplasm] => H+ [cytosol] + Pyruvate [cytosol]. Pyruvate reversible transport via proton symport (periplasm), encoded by k141_850_62.
- Sodium [periplasm] + Pyruvate [periplasm] => Sodium [cytosol] + Pyruvate [cytosol]. Pyruvate transport via sodium symport, encoded by k141_850_62.
- P-methyltoluene [periplasm] => P-methyltoluene [cytosol]. P methyltoluene passive diffusion, no gene assigned.
- H+ [periplasm] + Quinate [periplasm] => H+ [cytosol] + Quinate [cytosol]. Quinateproton symport transport, encoded by k141_1622_244.
- ATP [cytosol] + H2O [cytosol] + D-Ribose [periplasm] => ADP [cytosol] + H+ [cytosol] + Phosphate [cytosol] + D-Ribose [cytosol]. D-ribose transport via ABC system (periplasm) (EC 3.6.3.17), encoded by k141_1622_101 or (k141_1188_286 and k141_2036_6 and k141_2036_7) or (k141_1875_25 and k141_1875_26 and k141_1875_27) or (k141_1875_25 and k141_1875_27 and k141_1875_28) or (k141_2036_7 and k141_2036_8 and k141_2036_9) or (k141_850_83 and k141_850_84 and k141_850_85) or (k141_1875_25 and k141_1875_26 and k141_1875_27 and k141_1875_28) or (k141_2036_6 and k141_2036_7 and k141_2036_8 and k141_2036_9).
- H+ [periplasm] + L-Rhamnose [periplasm] => H+ [cytosol] + L-Rhamnose [cytosol]. L-rhamnose transport via proton symport (periplasm), encoded by k141_811_38.
- ATP [cytosol] + H2O [cytosol] + Salmochelin-S4 [cytosol] => ADP [cytosol] + H+ [cytosol] + Phosphate [cytosol] + Salmochelin-S4 [periplasm]. Salmochelin S4 transport via ABC system periplasm, encoded by k141_2109_47 or k141_2357_46.
- H+ [periplasm] + Shikimate [periplasm] => H+ [cytosol] + Shikimate [cytosol]. Shikimate transport in via proton symport (periplasm), encoded by k141_1622_244.
- ATP [cytosol] + H2O [cytosol] + Sulfite [periplasm] => ADP [cytosol] + H+ [cytosol] + Phosphate [cytosol] + Sulfite [cytosol]. Sulfite transport via ABC system (periplasm), encoded by k141_1188_147 and k141_1188_148 and k141_1188_149 and k141_811_48.
- Sodium [periplasm] + Sulfate [periplasm] => Sodium [cytosol] + Sulfate [cytosol]. Sulfate transport via sodium symport, encoded by k141_1188_42.
- ATP [cytosol] + H2O [cytosol] + Sulfoacetate [periplasm] => ADP [cytosol] + H+ [cytosol] + Phosphate [cytosol] + Sulfoacetate [cytosol]. Sulfoacetate transport via ABC system (periplasm), encoded by k141_2357_127 or k141_567_73 or (k141_2357_126 and k141_2357_127) or (k141_567_73 and k141_567_76) or (k141_2357_126 and k141_2357_127 and k141_2357_128) or (k141_567_73 and k141_567_75 and k141_567_76).
- 3 H+ [periplasm] + D-tartrate [periplasm] => 3 H+ [cytosol] + D-tartrate [cytosol]. D-tartrate transport via proton symport (3 H) (periplasm), encoded by k141_850_120.
- ATP [cytosol] + H2O [cytosol] + Taurine [periplasm] => ADP [cytosol] + H+ [cytosol] + Phosphate [cytosol] + Taurine [cytosol]. Taurine transport via ABC system (periplasm) (EC 3.6.3.36), encoded by k141_2357_127 or (k141_2357_126 and k141_2357_127) or (k141_2357_126 and k141_2357_127 and k141_2357_128) or (k141_567_73 and k141_567_75 and k141_567_76).
- Thiocyanate [periplasm] <=> Thiocyanate [cytosol]. Thiocyanate transport via diffusion  periplasm to periplasm, spontaneous (no gene).
- H+ [periplasm] + Thymidine [periplasm] => H+ [cytosol] + Thymidine [cytosol]. Thymidine transport in via proton symport (periplasm), encoded by k141_1188_128 or k141_1971_332.
- ATP [cytosol] + H2O [cytosol] + Thiamin [periplasm] => ADP [cytosol] + H+ [cytosol] + Phosphate [cytosol] + Thiamin [cytosol]. Thiamine transport via ABC system (periplasm), encoded by k141_2383_242 and k141_2383_243 and k141_2383_244.
- H+ [periplasm] + Thymine [periplasm] => H+ [cytosol] + Thymine [cytosol]. Thymine transport out via proton antiport  periplasm, encoded by k141_2189_19.
- 2 4 6 Trinitrotoluene [periplasm] => 2 4 6 Trinitrotoluene [cytosol]. Trinitrotoluene transport via diffusion  periplasm to cytosol  irreversible, no gene assigned.
- H+ [periplasm] + Tetracycline [periplasm] => H+ [cytosol] + Tetracycline [cytosol]. Tetracycline transport, no gene assigned.
- H+ [periplasm] + Urate [periplasm] => H+ [cytosol] + Urate [cytosol]. Uric acid transporter, encoded by k141_1971_246.
- H+ [periplasm] + Uracil [periplasm] => H+ [cytosol] + Uracil [cytosol]. Uracil transport in via proton symport (periplasm), encoded by k141_1188_232 or k141_1450_23 or k141_1971_246 or k141_567_18.
- Urea [periplasm] <=> Urea [cytosol]. Urea transport via facilitate diffusion (periplasm), encoded by k141_811_58.
- H+ [periplasm] + Uridine [periplasm] => H+ [cytosol] + Uridine [cytosol]. Uridine transport in via proton symport (periplasm), encoded by k141_1188_128 or k141_1971_332.
- H+ [periplasm] + Xanthine [periplasm] => H+ [cytosol] + Xanthine [cytosol]. Xanthine transport in via proton symport (periplasm), encoded by k141_1188_232 or k141_1450_23 or k141_1971_241 or k141_1971_246.
- H+ [periplasm] + Xanthosine [periplasm] => H+ [cytosol] + Xanthosine [cytosol]. Xanthosine transport via proton symport (periplasm), encoded by k141_1971_332.
- H+ [periplasm] + L-Xylulose [periplasm] => H+ [cytosol] + L-Xylulose [cytosol]. L-xylulose transport in via proton symport (periplasm), encoded by k141_1450_115 and k141_1450_116 and k141_1450_117.
- ATP [cytosol] + H2O [cytosol] + D-Xylose [periplasm] => ADP [cytosol] + H+ [cytosol] + Phosphate [cytosol] + D-Xylose [cytosol]. D-xylose transport via ABC system (periplasm), encoded by k141_1450_126 and k141_1450_127 and k141_1450_128.
- H+ [periplasm] + D-Xylose [periplasm] => H+ [cytosol] + D-Xylose [cytosol]. D-xylose transport in via proton symport (periplasm), encoded by k141_1450_20 or k141_932_1.
- 4-Hydroxybenzoate [cytosol] + H+ [periplasm] => 4-Hydroxybenzoate [periplasm] + H+ [cytosol]. 4-hydroxybenzoate transport out via antiporter, encoded by k141_1709_31 and k141_1709_32.
- 4-Hydroxybenzoate [periplasm] + H+ [periplasm] => 4-Hydroxybenzoate [cytosol] + H+ [cytosol]. UHBZ1t LPAREN pp RPAREN, encoded by k141_2357_137.
- ATP [cytosol] + H2O [cytosol] + (2R,4S)-2-methyl-2,3,3,4-tetrahydroxytetrahydrofuran [periplasm] => ADP [cytosol] + H+ [cytosol] + (2R,4S)-2-methyl-2,3,3,4-tetrahydroxytetrahydrofuran [cytosol] + Phosphate [cytosol]. Autoinducer-2 ABC transporter, encoded by k141_719_31 and k141_719_32 and k141_719_33 and k141_719_34.
- (2R,4S)-2-methyl-2,3,3,4-tetrahydroxytetrahydrofuran [cytosol] => (2R,4S)-2-methyl-2,3,3,4-tetrahydroxytetrahydrofuran [periplasm]. Quorum signal AI-2 exporter, encoded by k141_629_369.
- L-Alanine [periplasm] + ATP [cytosol] + H2O [cytosol] => ADP [cytosol] + L-Alanine [cytosol] + H+ [cytosol] + Phosphate [cytosol]. L-alanine transport via ABC system (periplasm), encoded by (k141_270_80 and k141_270_81 and k141_270_82) or (k141_270_76 and k141_270_79 and k141_270_80 and k141_270_81 and k141_270_82).
- L-Alanine [cytosol] => L-Alanine [periplasm]. L-alanine export via facilited diffusion, encoded by k141_1971_15.
- L-Alanine [periplasm] + H+ [periplasm] => L-Alanine [cytosol] + H+ [cytosol]. L-alanine transport in via proton symport (periplasm), encoded by k141_1875_5 or k141_744_2 or k141_850_128.
- L-Alanine [periplasm] + Sodium [periplasm] => L-Alanine [cytosol] + Sodium [cytosol]. L-alanine transport in via sodium symport (periplasm), encoded by k141_2383_184.
- L-Arabinose [periplasm] + ATP [cytosol] + H2O [cytosol] => ADP [cytosol] + L-Arabinose [cytosol] + H+ [cytosol] + Phosphate [cytosol]. L-arabinose transport via ABC system (periplasm) (EC 3.6.3.17), encoded by k141_629_71 and k141_629_72 and k141_629_73.
- L-Arabinose [cytosol] + H+ [periplasm] => L-Arabinose [periplasm] + H+ [cytosol]. L-arabinose transport via proton antiport (periplasm), encoded by k141_719_19.
- L-Arabinose [periplasm] + H+ [periplasm] => L-Arabinose [cytosol] + H+ [cytosol]. L-arabinose transport via proton symport (periplasm), encoded by k141_1971_185.
- 1,5-Diaminopentane [cytosol] + H+ [periplasm] + L-Lysine [periplasm] => 1,5-Diaminopentane [periplasm] + H+ [cytosol] + L-Lysine [cytosol]. Lysine/Cadaverine antiporter (periplasm), encoded by k141_850_130.
- H+ [periplasm] + L-Lysine [cytosol] => H+ [cytosol] + L-Lysine [periplasm]. L-lysine transport out via proton antiport (cytoplasm to periplasm), encoded by k141_1971_283 or k141_928_9.
- ATP [cytosol] + H2O [cytosol] + L-Lysine [periplasm] => ADP [cytosol] + H+ [cytosol] + L-Lysine [cytosol] + Phosphate [cytosol]. L-lysine transport via ABC system (periplasm) (EC 3.6.3.21), encoded by (k141_1709_1 and k141_629_57) or (k141_1188_56 and k141_1188_57 and k141_1188_58) or (k141_1188_56 and k141_1188_57 and k141_1188_58 and k141_1188_60) or (k141_1188_56 and k141_1188_57 and k141_1188_58 and k141_928_24) or (k141_1188_58 and k141_1188_60 and k141_1709_1 and k141_928_23).
- H+ [periplasm] + L-Lysine [periplasm] => H+ [cytosol] + L-Lysine [cytosol]. L-lysine transport in via proton symport (periplasm), encoded by k141_1622_94.
- Cadmium [cytosol] + H+ [periplasm] + Potassium [periplasm] => Cadmium [periplasm] + H+ [cytosol] + Potassium [cytosol]. Cadmium (Cd+2) transport out via proton antiport (periplasm), encoded by k141_705_4 or k141_90_9 or (k141_811_45 and k141_90_9).
- Potassium [cytosol] + Ammonium [periplasm] => Potassium [periplasm] + Ammonium [cytosol]. Ammonium transport out via K+ antiport (periplasm), encoded by k141_2357_43.
- Co2+ [cytosol] + H+ [periplasm] + Potassium [periplasm] => Co2+ [periplasm] + H+ [cytosol] + Potassium [cytosol]. Cobalt transport out via proton antiporter (periplasm), encoded by k141_705_4 or k141_90_9 or (k141_811_45 and k141_90_9).
- Fe2+ [cytosol] + H+ [periplasm] + Potassium [periplasm] => Fe2+ [periplasm] + H+ [cytosol] + Potassium [cytosol]. Iron(II) transport out via antiport (periplasm), encoded by k141_90_9 or (k141_811_45 and k141_90_9).
- Fe2+ [periplasm] + GTP [cytosol] + H2O [cytosol] => Fe2+ [cytosol] + GDP [cytosol] + H+ [cytosol] + Phosphate [cytosol]. Iron (II) transport via ABC system (GTP) (periplasm), encoded by k141_270_130.
- ATP [cytosol] + H2O [cytosol] + Potassium [periplasm] => ADP [cytosol] + H+ [periplasm] + Potassium [cytosol] + Phosphate [cytosol]. H+/K+ gastric/non-gastric P-ATPase and ABC ATPase (periplasm) (EC 3.6.3.10, 3.6.3.12), encoded by k141_827_48 and k141_827_49 and k141_827_50.
- H+ [periplasm] + Potassium [periplasm] + Nickel [cytosol] => H+ [cytosol] + Potassium [cytosol] + Nickel [periplasm]. Nickel transport out via antiport (periplasm), encoded by k141_705_4 or k141_90_9 or (k141_811_45 and k141_90_9).
- H+ [periplasm] + Potassium [periplasm] + Zinc [cytosol] => H+ [cytosol] + Potassium [cytosol] + Zinc [periplasm]. Zinc transport out via antiport (periplasm), encoded by k141_705_4 or k141_90_9 or (k141_811_45 and k141_90_9).
- ATP [cytosol] + D-Carnitine [periplasm] + H2O [cytosol] => ADP [cytosol] + D-Carnitine [cytosol] + H+ [cytosol] + Phosphate [cytosol]. D-carnitine transport via ABC system (periplasm), encoded by k141_1971_24 and k141_1971_25 and k141_1971_26.
- D-Carnitine [cytosol] + L-Carnitine [periplasm] => D-Carnitine [periplasm] + L-Carnitine [cytosol]. L-carnitine/D-carnitine antiporter (periplasm), encoded by k141_2383_217.
- D-Carnitine [periplasm] + H+ [periplasm] => D-Carnitine [cytosol] + H+ [cytosol]. D-carnitine outward transport (H+ antiport), encoded by k141_850_107.
- ATP [cytosol] + Chromate [periplasm] + H2O [cytosol] => ADP [cytosol] + Chromate [cytosol] + H+ [cytosol] + Phosphate [cytosol]. Chromate transport via ABC system (periplasm), encoded by k141_1188_147 and k141_1188_148 and k141_1188_149 and k141_811_48.
- Chromate [cytosol] + H+ [periplasm] => Chromate [periplasm] + H+ [cytosol]. Chromate transport out via proton antiport (cytoplasm to periplasm), encoded by k141_942_2 and k141_942_3.
- ATP [cytosol] + L-Cysteine [cytosol] + H2O [cytosol] => ADP [cytosol] + L-Cysteine [periplasm] + H+ [cytosol] + Phosphate [cytosol]. L-cysteine export via ABC system (cytoplasm to periplasm) (EC 3.6.3.21), encoded by k141_2109_21 and k141_2109_22.
- ATP [cytosol] + L-Cysteine [periplasm] + H2O [cytosol] => ADP [cytosol] + L-Cysteine [cytosol] + H+ [cytosol] + Phosphate [cytosol]. L-cysteine uptake via ABC system (periplasm) (EC 3.6.3.21), encoded by k141_629_55 and k141_629_57 and k141_629_58.
- L-Cysteine [cytosol] => L-Cysteine [periplasm]. L-cysteine export via facilitated transport, encoded by k141_1823_10 or k141_719_14.
- D Arabinose [periplasm] + ATP [cytosol] + H2O [cytosol] => ADP [cytosol] + D Arabinose [cytosol] + H+ [cytosol] + Phosphate [cytosol]. D-arabinose transport via ABC system (periplasm), encoded by k141_629_71 and k141_629_72 and k141_629_73.
- D Arabinose [cytosol] + H+ [periplasm] => D Arabinose [periplasm] + H+ [cytosol]. D-arabinose transport via proton antiport (periplasm), encoded by k141_719_19.
- D Arabinose [periplasm] + H+ [periplasm] => D Arabinose [cytosol] + H+ [cytosol]. D-arabinose transport via proton symport (periplasm), encoded by k141_1971_185.
- Formate [periplasm] + H+ [periplasm] => Formate [cytosol] + H+ [cytosol]. Formate transport via proton symport (uptake only, periplasm), encoded by k141_1188_227 or k141_1188_96 or k141_2109_37.
- Formate [cytosol] => Formate [periplasm]. Formate transport via diffusion (cytoplasm to periplasm), encoded by k141_1188_227 or k141_2109_37.
- Formate [cytosol] + Oxalate [periplasm] <=> Formate [periplasm] + Oxalate [cytosol]. Oxalate:Formate antiporter (periplasm), encoded by k141_1450_147.
- Glycine [periplasm] + H+ [periplasm] => Glycine [cytosol] + H+ [cytosol]. Glycine transport in via proton symport (periplasm), encoded by k141_1875_5 or k141_629_171 or k141_744_2.
- Glycine [cytosol] <=> Glycine [periplasm]. Glycine transport via facillitated diffusion, encoded by k141_811_58.
- Glycine [periplasm] + Sodium [periplasm] => Glycine [cytosol] + Sodium [cytosol]. Glycine transport in via sodium symport (periplasm), encoded by k141_2383_184.
- Guanosine [periplasm] + H+ [periplasm] => Guanosine [cytosol] + H+ [cytosol]. Guanosine transport in via proton symport (periplasm), encoded by k141_1971_332.
- Guanosine [cytosol] + H+ [periplasm] => Guanosine [periplasm] + H+ [cytosol]. Guanosine transport out via proton antiport (periplasm), encoded by k141_1450_8.
- ATP [cytosol] + Reduced glutathione [cytosol] + H2O [cytosol] => ADP [cytosol] + Reduced glutathione [periplasm] + H+ [cytosol] + Phosphate [cytosol]. Glutathione export via ABC system (cytoplasm to periplasm), encoded by k141_2357_45 or (k141_2109_21 and k141_2109_22).
- ATP [cytosol] + Reduced glutathione [periplasm] + H2O [cytosol] => ADP [cytosol] + Reduced glutathione [cytosol] + H+ [cytosol] + Phosphate [cytosol]. Reduced glutathione via ABC system (periplasm), encoded by k141_928_57 and k141_928_58 and k141_928_59 and k141_928_60.
- ATP [cytosol] + H2O [cytosol] + L-Isoleucine [periplasm] => ADP [cytosol] + H+ [cytosol] + L-Isoleucine [cytosol] + Phosphate [cytosol]. L-isoleucine transport via ABC system (periplasm), encoded by (k141_1709_1 and k141_1709_2 and k141_1709_3 and k141_1709_4) or (k141_270_76 and k141_270_80 and k141_270_81 and k141_270_82) or (k141_270_76 and k141_270_79 and k141_270_80 and k141_270_81 and k141_270_82) or (k141_270_78 and k141_270_79 and k141_270_80 and k141_270_81 and k141_270_82).
- H+ [periplasm] + L-Isoleucine [cytosol] => H+ [cytosol] + L-Isoleucine [periplasm]. L-isoleucine transport out via proton antiport (periplasm), encoded by k141_850_138.
- H+ [periplasm] + L-Isoleucine [periplasm] => H+ [cytosol] + L-Isoleucine [cytosol]. L-isoleucine reversible transport via proton symport (periplasm), encoded by k141_2357_96.
- H+ [periplasm] + Inosine [periplasm] => H+ [cytosol] + Inosine [cytosol]. Inosine transport in via proton symport (periplasm), encoded by k141_1188_128 or k141_1971_332.
- H+ [periplasm] + Inosine [cytosol] => H+ [cytosol] + Inosine [periplasm]. Inosine transport out via proton antiport (perisplasm), encoded by k141_1450_8.
- H+ [periplasm] + Lactose [cytosol] => H+ [cytosol] + Lactose [periplasm]. Lactose transport via proton aniport (periplasm), encoded by k141_1622_80 or k141_719_19.
- H+ [periplasm] + Lactose [periplasm] => H+ [cytosol] + Lactose [cytosol]. Lactose transport via proton symport (periplasm), encoded by k141_641_10.
- ATP [cytosol] + H2O [cytosol] + L-Leucine [periplasm] => ADP [cytosol] + H+ [cytosol] + L-Leucine [cytosol] + Phosphate [cytosol]. L-leucine transport via ABC system (periplasm), encoded by (k141_270_80 and k141_270_81 and k141_270_82) or (k141_1709_1 and k141_1709_2 and k141_1709_3 and k141_1709_4) or (k141_270_76 and k141_270_80 and k141_270_81 and k141_270_82) or (k141_270_79 and k141_270_80 and k141_270_81 and k141_270_82) or (k141_270_76 and k141_270_79 and k141_270_80 and k141_270_81 and k141_270_82) or (k141_270_78 and k141_270_79 and k141_270_80 and k141_270_81 and k141_270_82).
- H+ [periplasm] + L-Leucine [cytosol] => H+ [cytosol] + L-Leucine [periplasm]. L-leucine transport out via proton antiport (periplasm), encoded by k141_629_174 or k141_850_138.
- H+ [periplasm] + L-Leucine [periplasm] => H+ [cytosol] + L-Leucine [cytosol]. L-leucine reversible transport via proton symport (periplasm), encoded by k141_2357_96.
- H+ [periplasm] + Melibiose [periplasm] => H+ [cytosol] + Melibiose [cytosol]. Melibiose transport in via symport (periplasm), encoded by k141_641_10 or k141_850_117.
- H+ [periplasm] + Melibiose [cytosol] => H+ [cytosol] + Melibiose [periplasm]. Melibiose transport in via antiport (periplasm), encoded by k141_719_19.
- ATP [cytosol] + H2O [cytosol] + L-Methionine [periplasm] => ADP [cytosol] + H+ [cytosol] + L-Methionine [cytosol] + Phosphate [cytosol]. L-methionine transport via ABC system (periplasm), encoded by (k141_2383_370 and k141_2383_371) or (k141_2383_369 and k141_2383_370 and k141_2383_371) or (k141_1709_1 and k141_1709_2 and k141_1709_3 and k141_1709_4).
- H+ [periplasm] + L-Methionine [cytosol] => H+ [cytosol] + L-Methionine [periplasm]. L-methionine tranport out via proton antiport (periplasm), encoded by k141_629_174 or k141_850_138.
- Manganese [cytosol] => Manganese [periplasm]. Manganese transport in via permease (no H+), encoded by k141_629_149.
- H+ [periplasm] + Manganese [periplasm] => H+ [cytosol] + Manganese [cytosol]. Manganese (Mn+2) transport in via proton symport (periplasm), encoded by k141_1188_127 or (k141_1974_71 and k141_1974_72 and k141_1974_73).
- ATP [cytosol] + H2O [cytosol] + Protoheme [periplasm] => ADP [cytosol] + H+ [cytosol] + Protoheme [cytosol] + Phosphate [cytosol]. Protoheme transport via ABC system  periplasm to cytosol, encoded by k141_270_13 and k141_270_14 and k141_270_18.
- ATP [cytosol] + H2O [cytosol] + Protoheme [cytosol] => ADP [cytosol] + H+ [cytosol] + Protoheme [periplasm] + Phosphate [cytosol]. Protoheme transport via ABC system (periplasm) (EC 3.6.3.41), encoded by (k141_1622_51 and k141_1622_52 and k141_1622_53) or (k141_1622_51 and k141_1622_52 and k141_1622_53 and k141_1622_54 and k141_1622_55).
- H+ [periplasm] + L-Phenylalanine [periplasm] => H+ [cytosol] + L-Phenylalanine [cytosol]. L-phenylalanine reversible transport via proton symport (periplasm), encoded by k141_2383_285 or k141_270_62 or k141_90_8 or k141_98_24.
- L-Phenylalanine [cytosol] => L-Phenylalanine [periplasm]. L-phenylalanine transport out (periplasm), encoded by k141_98_24.
- H+ [periplasm] + L-Serine [periplasm] => H+ [cytosol] + L-Serine [cytosol]. L-serine reversible transport via proton symport (periplasm), encoded by k141_1971_142 or k141_1971_502.
- L-Serine [cytosol] => L-Serine [periplasm]. L-serine export via facilitated transport, encoded by k141_719_14.
- Sodium [periplasm] + L-Serine [periplasm] => Sodium [cytosol] + L-Serine [cytosol]. L-serine via sodium symport (periplasm), encoded by k141_1971_477.
- ATP [cytosol] + H2O [cytosol] + Spermidine [periplasm] => ADP [cytosol] + H+ [cytosol] + Phosphate [cytosol] + Spermidine [cytosol]. Spermidine transport via ABC system (periplasm) (EC 3.6.3.31), encoded by (k141_123_100 and k141_928_31) or (k141_1974_24 and k141_1974_25) or (k141_1974_22 and k141_1974_24 and k141_1974_25) or (k141_123_100 and k141_123_97 and k141_123_98 and k141_123_99) or (k141_1974_22 and k141_1974_23 and k141_1974_24 and k141_1974_25).
- H+ [periplasm] + Spermidine [cytosol] => H+ [cytosol] + Spermidine [periplasm]. Spermidine transport out via proton antiport (periplasm), encoded by k141_629_370 and k141_629_371.
- ATP [cytosol] + H2O [cytosol] + L-Threonine [periplasm] => ADP [cytosol] + H+ [cytosol] + Phosphate [cytosol] + L-Threonine [cytosol]. L-threonine transport via ABC system (periplasm), encoded by (k141_270_76 and k141_270_79 and k141_270_80 and k141_270_81 and k141_270_82) or (k141_270_78 and k141_270_79 and k141_270_80 and k141_270_81 and k141_270_82).
- H+ [periplasm] + L-Threonine [cytosol] => H+ [cytosol] + L-Threonine [periplasm]. L-threonine efflux transport via proton antiport (periplasm), encoded by k141_1756_26 or k141_928_79.
- H+ [periplasm] + L-Threonine [periplasm] => H+ [cytosol] + L-Threonine [cytosol]. L-threonine reversible transport via proton symport (periplasm), encoded by k141_1971_502.
- Sodium [periplasm] + L-Threonine [periplasm] => Sodium [cytosol] + L-Threonine [cytosol]. L-threonine  via sodium symport (periplasm), encoded by k141_1971_477.
- H+ [periplasm] + L-Tryptophan [periplasm] => H+ [cytosol] + L-Tryptophan [cytosol]. L-tryptophan reversible transport via proton symport (periplasm), encoded by k141_1709_104 or k141_2036_48 or k141_2383_285 or k141_270_62 or k141_98_24.
- L-Tryptophan [cytosol] => L-Tryptophan [periplasm]. L-tryptophan transport out (periplasm), encoded by k141_98_24.
- H+ [periplasm] + L-Tyrosine [periplasm] => H+ [cytosol] + L-Tyrosine [cytosol]. L-tyrosine reversible transport via proton symport (periplasm), encoded by k141_2383_285 or k141_270_62 or k141_629_65 or k141_90_8 or k141_98_24.
- L-Tyrosine [cytosol] => L-Tyrosine [periplasm]. L-tyrosine transport out (periplasm), encoded by k141_98_24.
- ATP [cytosol] + H2O [cytosol] + L-Valine [periplasm] => ADP [cytosol] + H+ [cytosol] + Phosphate [cytosol] + L-Valine [cytosol]. L-valine transport via ABC system (periplasm), encoded by (k141_1709_1 and k141_1709_2 and k141_1709_3 and k141_1709_4) or (k141_270_76 and k141_270_80 and k141_270_81 and k141_270_82) or (k141_270_76 and k141_270_79 and k141_270_80 and k141_270_81 and k141_270_82) or (k141_270_78 and k141_270_79 and k141_270_80 and k141_270_81 and k141_270_82).
- H+ [periplasm] + L-Valine [cytosol] => H+ [cytosol] + L-Valine [periplasm]. L-valine transport out via proton antiport (periplasm), encoded by k141_850_138 or (k141_1971_28 and k141_1971_29).
- H+ [periplasm] + L-Valine [periplasm] => H+ [cytosol] + L-Valine [cytosol]. L-valine reversible transport via proton symport (periplasm), encoded by k141_2357_96 or (k141_1971_28 and k141_1971_29).

Subsystem: Transport, Inner Membrane